SRR22360841_bin.2 (ParkinsonLab/Chicken_microbiome): tRNA charging
Organism: an organism or community that the file does not name
5 reactions and 5 genes.

1. L-Tyrosine:tRNA(Tyr) ligase (AMP-forming), EC 6.1.1.1
   ATP + L-Tyrosine + tRNA(Tyr) <-> AMP + H+ + PPi + L-Tyrosyl-tRNA(Tyr)  (cytosol)
   Genes: k141_18734_1282_380

2. L-Asparagine:tRNA(Asn) ligase (AMP-forming), EC 6.1.1.22
   ATP + tRNA(Asn) + L-Asparagine <-> AMP + H+ + PPi + Asn-tRNA(Asn)  (cytosol)
   Genes: k141_18579_3085_1706

3. L-Cysteine:tRNA(Cys) ligase (AMP-forming), EC 6.1.1.16
   ATP + L-Cysteine + tRNA(Cys) <-> AMP + H+ + PPi + L-Cysteinyl-tRNA(Cys)  (cytosol)
   Genes: k141_16685_1133_12

4. L-Aspartate:tRNA(Asp) ligase (AMP-forming), EC 6.1.1.23
   ATP + L-Aspartate + tRNA(Asp) <-> AMP + H+ + PPi + L-Aspartyl-tRNA(Asp)  (cytosol)
   Genes: k141_4453_2398_1106

5. Lysyl-tRNA synthetase, EC 6.1.1.6
   ATP + L-Lysine + tRNA(Lys) <-> AMP + H+ + PPi + L-Lysine-tRNA (Lys)  (cytosol)
   Genes: k141_20424_1242_1